Nicotinate and nicotinamide metabolism in Shigella flexneri 2a str. 301
Subsystem of KBase model GCF_000006925.2, a genome-scale metabolic model of Shigella flexneri 2a str. 301. It holds 15 reactions and 15 genes.
The model file names no subsystems; reactions are grouped by the subsystem or pathway that their identifiers have in BiGG, VMH, KEGG or MetaCyc, so a group may be only a fragment of its pathway.

1. NADPH:NAD+ oxidoreductase (B-specific) (rxn00083_c0), EC 1.6.1.1, 1.6.1.2, 1.6.1.3
   NAD + NADPH <=> NADH + NADP  (cytosol)
   Genes: udhA [SF4044] or pntA [SF1624] or pntB [SF1623]

2. ATP:NAD+ 2'-phosphotransferase (rxn00077_c0), EC 2.7.1.23
   ATP + NAD <=> NADP + ADP + H+  (cytosol)
   Genes: ppnK [SF2674]

3. L-aspartate:NADP+ oxidoreductase (deaminating) (rxn05117_c0), EC 1.4.1.21
   NADP + L-Aspartate => NADPH + 2 H+ + Iminoaspartate  (cytosol)

4. glycerone phosphate:iminosuccinate alkyltransferase (cyclizing) (rxn02988_c0), EC 2.5.1.72
   Glycerone-phosphate + Iminoaspartate => 2 H2O + Phosphate + Quinolinate  (cytosol)
   Genes: nadA [SF0554]

5. Nicotinate-nucleotide:pyrophosphate phosphoribosyltransferase (carboxylating) (rxn02402_c0), EC 2.4.2.19
   H+ + PRPP + Quinolinate => CO2 + PPi + Nicotinate ribonucleotide  (cytosol)
   Genes: nadC [SF0106]

6. Nicotinate D-ribonucleotide phosphohydrolase (rxn02400_c0), EC 3.1.3.5
   H2O + Nicotinate ribonucleotide => Phosphate + Nicotinate D-ribonucleoside  (cytosol)
   Genes: ushA [SF0425] and ipaJ [CP0122] and ushA [CP0185]

7. Nicotinate D-ribonucleoside:orthophosphate ribosyltransferase (rxn01647_c0), EC 2.4.2.1
   Phosphate + Nicotinate D-ribonucleoside <=> H+ + Niacin + Ribose 1-phosphate  (cytosol)
   Genes: deoD [SF4416]

8. Nicotinate D-ribonucleotide:diphosphate phosphoribosyltransferase (rxn01265_c0), EC 2.4.2.11
   PPi + Nicotinate ribonucleotide <=> PRPP + Niacin  (cytosol)
   Genes: pncB [SF0928]

9. N-Ribosylnicotinamide:orthophosphate ribosyltransferase (rxn01646_c0), EC 2.4.2.1
   Phosphate + N-Ribosylnicotinamide <=> H+ + Nicotinamide + Ribose 1-phosphate  (cytosol)
   Genes: deoD [SF4416]

10. Nicotinamide amidohydrolase (rxn00938_c0), EC 3.5.1.19, 3.5.1.4
   H2O + Nicotinamide => NH3 + Niacin  (cytosol)
   Genes: ydjB [SF1455]

11. ATP:nicotinamide-nucleotide adenylyltransferase (rxn02155_c0), EC 2.7.7.1, 2.7.7.18
   ATP + Nicotinate ribonucleotide <=> PPi + Deamido-NAD  (cytosol)
   Genes: nadD [SF0642]

12. deamido-NAD+:ammonia ligase (AMP-forming) (rxn00138_c0), EC 6.3.1.5, 6.3.5.1
   ATP + NH3 + Deamido-NAD => NAD + PPi + AMP + 2 H+  (cytosol)
   Genes: nadE [SF1486]

13. Nicotinamide ribonucleotide phosphohydrolase (rxn01670_c0), EC 3.1.3.5
   H2O + Nicotinamide ribonucleotide => Phosphate + N-Ribosylnicotinamide  (cytosol)
   Genes: (ushA [SF0425] and ipaJ [CP0122] and ushA [CP0185]) or aphA [SF4149]

14. ATP:N-ribosylnicotinamide 5'-phosphotransferase (rxn01671_c0), EC 2.7.1.22
   ATP + N-Ribosylnicotinamide <=> ADP + H+ + Nicotinamide ribonucleotide  (cytosol)
   Genes: nadR [SF4422]

15. ATP:nicotinamide-nucleotide adenylyltransferase (rxn00105_c0), EC 2.7.7.1, 2.7.7.18
   ATP + Nicotinamide ribonucleotide <=> NAD + PPi  (cytosol)
   Genes: nadR [SF4422]